O-glycan degradation in Salmonella enterica subsp enterica serovar Agona str 38 O 03
Subsystem of AGORA2 Salmonella enterica subsp enterica serovar Agona str 38 O 03, a genome-scale metabolic model of Salmonella enterica subsp enterica serovar Agona str 38 O 03, version 2.01. It holds 5 reactions and 4 genes.

1. GD1b synthase
   CMP-N-acetyl-beta-neuraminate(2-) + ganglioside GM1 <=> CMP + GD1b + H+  (cytosol)
   Genes: WP_000348074.1 or SA38_RS19280

2. GD2 synthase
   N-Acetyl-D-galactosaminyl-1,4-beta-N-acetylneuraminyl-2,3-alpha-D- galactosyl-1,4-beta-D-glucosylceramide + CMP-N-acetyl-beta-neuraminate(2-) <=> CMP + GD2 + H+  (cytosol)
   Genes: WP_000348074.1 or SA38_RS19280

3. GQ1 synthase
   CMP-N-acetyl-beta-neuraminate(2-) + GT1a <=> CMP + GQ1 + H+  (cytosol)
   Genes: SA38_RS19280 or WP_000348074.1

4. GT1b synthase
   CMP-N-acetyl-beta-neuraminate(2-) + N-acetylneuraminosyl-D-galactosyl-N-acetyl-D-galactosaminyl-(N-acetylneuraminosyl)-D-galactosyl-D-glucosylceramide dianion <=> CMP + GT1b + H+  (cytosol)
   Genes: WP_000348074.1 or SA38_RS19280

5. Sialidase, Cytosol (Neu2)
   GT1b + H2O => N-acetylneuraminate + GD1b  (cytosol)
   Genes: WP_000871527.1 or SA38_RS24155
   MetaNetX MNXR85310